# Ubiquinone and other terpenoid-quinone biosynthesis - Streptococcus suis S735 (serotype 2)
KEGG pathway sup00130
Organism: Streptococcus suis S735 (serotype 2) (Prokaryotes > Bacteria > Bacilli > Streptococcus)
Projected from a reference pathway through KEGG orthologs, so not all of it need apply to this organism.
Class: Metabolism > Metabolism of cofactors and vitamins

[Reactions]
- 1,4-Dihydroxy-2-naphthoate + all-trans-Polyprenyl diphosphate => Demethylmenaquinol. all-trans-Polyprenyl diphosphate + 1,4-Dihydroxy-2-naphthoate <=> Demethylmenaquinol + Diphosphate + CO2 (R10757, EC 2.5.1.74). Catalysed by 1,4-dihydroxy-2-naphthoate polyprenyltransferase: YYK_07470.
- Phylloquinone => Phylloquinol. Phylloquinone + NADH + H+ <=> Phylloquinol + NAD+ (R03816, EC 1.6.5.2). Catalysed by NAD(P)H dehydrogenase (quinone): YYK_06835.
- Menaquinone => Menaquinol. Menaquinone + H+ + NADH <=> Menaquinol + NAD+ (R02964, EC 1.6.5.2). Catalysed by NAD(P)H dehydrogenase (quinone): YYK_06835.
